One subsystem of AGORA2 Staphylococcus aureus M1, a genome-scale metabolic model of Staphylococcus aureus M1, version 2.01: 6 reactions and 4 genes.

1. (5-Glutamyl)-peptide:amino-acid 5-glutamyltransferase, EC 2.3.2.2
   L-3-Cyanoalanine + L-glutamate + H+ ⇌ gamma-Glutamyl-beta-cyanoalanine + H2O  (cytosol)
   Genes: BN843_RS01075

2. (5-Glutamyl)-peptide:amino-acid 5-glutamyltransferase, EC 2.3.2.2
   L-3-Cyanoalanine + L-glutamate + 2 H+ → gamma-Glutamyl-3-aminopropiononitrile + CO2 + H2O  (cytosol)
   Genes: BN843_RS01075

3. Alanyl Aminopeptidase (Cys-Gly), EC 3.4.11.1, 3.4.11.2, 3.4.11.23, 3.4.13.-, 3.4.13.18
   L-cysteinylglycine + H2O → L-cysteine + Glycine  (cytosol)
   Genes: BN843_RS10170 or BN843_RS04470 or BN843_RS08090

4. Gamma-Glutamylcysteine Synthetase, EC 6.3.2.2
   ATP + L-cysteine + L-glutamate → ADP + gamma-L-Glutamyl-L-cysteine + H+ + phosphate  (cytosol)

5. Glutathione Synthetase, EC 6.3.2.3
   ATP + gamma-L-Glutamyl-L-cysteine + Glycine → ADP + Reduced glutathione + H+ + phosphate  (cytosol)

6. Gamma-glutamyltransferase, EC 2.3.2.2
   L-cysteinylglycine + L-glutamate → Reduced glutathione + H2O  (cytosol)
   Genes: BN843_RS01075

Genes: BN843_RS01075, BN843_RS10170, BN843_RS04470, BN843_RS08090

Subsystem: Glutathione metabolism